gapfilled_cpd15793_c0 (C-CoMP-STC/GEM-mit1002): Fatty Acid Degradation
Organism: an organism or community that the file does not name
12 reactions and 17 genes.
The model file names no subsystems; reactions are grouped by the subsystem or pathway that their identifiers have in BiGG, VMH, KEGG or MetaCyc, so a group may be only a fragment of its pathway.

1. Octanoyl-CoA:oxygen 2-oxidoreductase, EC 1.3.3.6, 1.3.99.-, 1.3.99.13
   FAD + H+ + Octanoyl-CoA <=> FADH2 + (2E)-Octenoyl-CoA  (cytosol)
   Genes: 2137 or 2784 or 1683 or 2233 or 2818 or 81

2. (S)-3-Hydroxybutanoyl-CoA:NAD+ oxidoreductase, EC 1.1.1.211, 1.1.1.35
   NAD + (S)-3-Hydroxybutyryl-CoA <=> NADH + H+ + Acetoacetyl-CoA  (cytosol)
   Genes: 1681 or 1248 or 555 or 1273 or 555 or 2174 or 1681 or 1248 or 2481

3. Acetyl-CoA:acetyl-CoA C-acetyltransferase, EC 2.3.1.9
   2 Acetyl-CoA <=> CoA + Acetoacetyl-CoA  (cytosol)
   Genes: 1607 or 1682 or 554 or 1247 or 1682

4. Lauroyl-CoA:(acceptor) 2,3-oxidoreductase, EC 1.3.3.6, 1.3.99.-, 1.3.99.13
   FAD + H+ + Lauroyl-CoA <=> FADH2 + (2E)-Dodecenoyl-CoA  (cytosol)
   Genes: 2784 or 1683 or 2233 or 2818 or 81

5. Decanoyl-CoA:(acceptor) 2,3-oxidoreductase, EC 1.3.3.6, 1.3.99.-, 1.3.99.13
   FAD + H+ + Decanoyl-CoA <=> FADH2 + (2E)-Decenoyl-CoA  (cytosol)
   Genes: 2137 or 2784 or 1683 or 2233 or 2818 or 81

6. Glutaryl-CoA:(acceptor) 2,3-oxidoreductase (decarboxylating), EC 1.3.99.7
   FAD + H+ + Glutaryl-CoA => CO2 + Crotonyl-CoA + FADH2  (cytosol)
   Genes: 2784 or 1683 or 2233 or 2818 or 81

7. Butanoyl-CoA:oxygen 2-oxidoreductase, EC 1.3.3.6, 1.3.8.1, 1.3.99.-
   Crotonyl-CoA + FADH2 => FAD + H+ + Butyryl-CoA  (cytosol)
   Genes: 2784 or 1683 or 2233 or 2818 or 81 or 702

8. (S)-3-Hydroxybutanoyl-CoA hydro-lyase, EC 4.2.1.-, 4.2.1.17, 4.2.1.55
   (S)-3-Hydroxybutyryl-CoA <=> H2O + Crotonyl-CoA  (cytosol)
   Genes: 1273 or 555 or 2174 or 1681 or 1248 or 2481

9. Tetradecanoyl-CoA:(acceptor) 2,3-oxidoreductase, EC 1.3.3.6, 1.3.99.-, 1.3.99.13
   FAD + H+ + Myristoyl-CoA <=> FADH2 + (2E)-Tetradecenoyl-CoA  (cytosol)
   Genes: 2137 or 2784 or 1683 or 2233 or 2818 or 81

10. (S)-3-Hydroxybutanoyl-CoA 3-epimerase, EC 5.1.2.3
   (S)-3-Hydroxybutyryl-CoA <=> (R)-3-Hydroxybutanoyl-CoA  (cytosol)
   Genes: 1681 or 1248 or 555

11. Palmitoyl-CoA:oxygen 2-oxidoreductase, EC 1.3.3.6, 1.3.8.9, 1.3.99.-
   FAD + H+ + Palmitoyl-CoA <=> FADH2 + (2E)-Hexadecenoyl-CoA  (cytosol)
   Genes: 2137 or 2784 or 1683 or 2233 or 2818 or 81

12. Hexanoyl-CoA:(acceptor) 2,3-oxidoreductase, EC 1.3.3.6, 1.3.8.1, 1.3.99.-
   FAD + H+ + Hexanoyl-CoA <=> FADH2 + (2E)-Hexenoyl-CoA  (cytosol)
   Genes: 2137 or 2784 or 1683 or 2233 or 2818 or 81 or 702

Genes: 2137, 2784, 1683, 2233, 2818, 81, 1681, 1248, 555, 1273, 2174, 2481, 1607, 1682, 554, 1247, 702